Organism: Bos taurus
Category: Metabolite Pathway / Metabolic
Propagated by homology from SMP0034680

Summary:
A triglyceride (TG, triacylglycerol, TAG, or triacylglyceride) is an ester derived from glycerol and three fatty acids. Triglycerides are the main constituents of body fat in humans and other animals, as well as vegetable fat. They are also present in the blood to enable the bidirectional transference of adipose fat and blood glucose from the liver, and are a major component of human skin oils (Wikipedia). De novo biosynthesis of triglycerides is also known as the phosphatidic acid pathway, and it is mainly associated with the liver and adipose tissue. All membrane-localized enzymes are coloured dark green in the image. First, dihydroxyacetone phosphate (or glycerone phosphate) from glycolysis is used by the cytosolic enzyme glycerol-3-phosphate dehydrogenase [NAD(+)] to synthesize sn-glycerol 3-phosphate. Second, the mitochondrial outer membrane enzyme glycerol-3-phosphate acyltransferase esterifies an acyl-group to the sn-1 position of sn-glycerol 3-phosphate to form 1-acyl-sn-glycerol 3-phosphate (lysophosphatidic acid or LPA). The next three steps are localized to the endoplasmic reticulum membrane. The enzyme 1-acyl-sn-glycerol-3-phosphate acyltransferase converts LPA into phosphatidic acid (1,2-diacyl-sn-glycerol 3-phosphate) by esterifying an acyl-group to the sn-2 position of the glycerol backbone. Next, magnesium-dependent phosphatidate phosphatase catalyzes the conversion of phosphatidic acid into diacylglycerol. Last, the enzyme diacylglycerol O-acyltransferase synthesizes triacylglycerol from diacylglycerol and a fatty acyl-CoA.

Proteins:
Glycerol-3-phosphate dehydrogenase [NAD(+)], cytoplasmic (GPD1, Q5EA88); Dihydroxyacetone phosphate acyltransferase (GNPAT, A4IF87); Lipin 1 (LPIN1, E1BPE8); Diacylglycerol O-acyltransferase 1 (DGAT1, Q8MK44); 1-acyl-sn-glycerol-3-phosphate acyltransferase alpha (AGPAT1, Q95JH2)

Metabolites:
Arachidonyl-CoA; Coenzyme A; DG(20:2(11Z,14Z)/20:2(11Z,14Z)/0:0); Dihydroxyacetone phosphate; Eicosadienoyl-CoA; Glycerol 3-phosphate; Hydrogen Ion; LPA(20:2(11Z,14Z)/0:0); NAD; NADH; PA(20:2(11Z,14Z)/20:2(11Z,14Z)); Phosphate; TG(20:2(11Z,14Z)/20:2(11Z,14Z)/20:4(5Z,8Z,11Z,14Z)); Water

Reactions and transport:
1. NADH + Dihydroxyacetone phosphate + Hydrogen Ion => NAD + Glycerol 3-phosphate; enzyme: Glycerol-3-phosphate dehydrogenase [NAD(+)], cytoplasmic (GPD1)
2. Eicosadienoyl-CoA + Glycerol 3-phosphate => Coenzyme A + LPA(20:2(11Z,14Z)/0:0); enzyme: Dihydroxyacetone phosphate acyltransferase (GNPAT)
3. Transport: LPA(20:2(11Z,14Z)/0:0) [Mitochondrial Outer Membrane] => LPA(20:2(11Z,14Z)/0:0) [Endoplasmic Reticulum Membrane]
4. Eicosadienoyl-CoA + LPA(20:2(11Z,14Z)/0:0) => Coenzyme A + PA(20:2(11Z,14Z)/20:2(11Z,14Z)); enzyme: 1-acyl-sn-glycerol-3-phosphate acyltransferase alpha (AGPAT1)
5. Water + PA(20:2(11Z,14Z)/20:2(11Z,14Z)) => DG(20:2(11Z,14Z)/20:2(11Z,14Z)/0:0) + Phosphate; enzyme: Lipin 1 (LPIN1)
6. Arachidonyl-CoA + DG(20:2(11Z,14Z)/20:2(11Z,14Z)/0:0) => Coenzyme A + TG(20:2(11Z,14Z)/20:2(11Z,14Z)/20:4(5Z,8Z,11Z,14Z)); enzyme: Diacylglycerol O-acyltransferase 1 (DGAT1)

Linked pathways:
Glycolysis via Dihydroxyacetone phosphate

References:
PMID 8944226, PMID 16305752, PMID 11860120, PMID 19393038, PMID 11827942, PMID 12077321

Pathway: De Novo Triacylglycerol Biosynthesis TG(20:2(11Z,14Z)/20:2(11Z,14Z)/20:4(5Z,8Z,11Z,14Z)) (SMP0076474, PW077490)